Cardiolipin Biosynthesis CL(16:0/18:0/18:0/18:0) (SMP0083553, PW084571)

Organism: Caenorhabditis elegans
Category: Metabolite Pathway / Metabolic

Description
Cardiolipin (CL) is an important component of the inner mitochondrial membrane where it constitutes about 20% of the total lipid composition. It is essential for the optimal function of numerous enzymes that are involved in mitochondrial energy metabolism (Wikipedia). Cardiolipin biosynthesis occurs mainly in the mitochondria, but there also exists an alternative synthesis route for CDP-diacylglycerol that takes place in the endoplasmic reticulum. This second route may supplement this pathway. All membrane-localized enzymes are coloured dark green in the image. First, dihydroxyacetone phosphate (or glycerone phosphate) from glycolysis is used by the cytosolic enzyme glycerol-3-phosphate dehydrogenase [NAD(+)] to synthesize sn-glycerol 3-phosphate. Second, the mitochondrial outer membrane enzyme glycerol-3-phosphate acyltransferase esterifies an acyl-group to the sn-1 position of sn-glycerol 3-phosphate to form 1-acyl-sn-glycerol 3-phosphate (lysophosphatidic acid or LPA). Third, the enzyme 1-acyl-sn-glycerol-3-phosphate acyltransferase converts LPA into phosphatidic acid (PA or 1,2-diacyl-sn-glycerol 3-phosphate) by esterifying an acyl-group to the sn-2 position of the glycerol backbone. PA is then transferred to the inner mitochondrial membrane to continue cardiolipin synthesis. Fourth, magnesium-dependent phosphatidate cytidylyltransferase catalyzes the conversion of PA into CDP-diacylglycerol. Fifth, CDP-diacylglycerol--glycerol-3-phosphate 3-phosphatidyltransferase synthesizes phosphatidylglycerophosphate (PGP). Sixth, phosphatidylglycerophosphatase and protein-tyrosine phosphatase dephosphorylates PGP to form phosphatidylglycerol (PG). Last, cardiolipin synthase catalyzes the synthesis of cardiolipin by transferring a phosphatidyl group from a second CDP-diacylglycerol to PG.

Proteins
Probable glycerol-3-phosphate dehydrogenase 2 (gpdh-2, P34517); Probable cardiolipin synthase (CMP-forming) (crls-1, O01916); Uncharacterized protein (F13D11.3, Q19388); CDP-diacylglycerol--glycerol-3-phosphate 3-phosphatidyltransferase (pgs-1, Q9BL79); Phosphatidate cytidylyltransferase (cdgs-1, P53439); Putative 1-acyl-sn-glycerol-3-phosphate acyltransferase acl-1 (acl-1, Q93841); Probable glycerol-3-phosphate acyltransferase, mitochondrial (acl-6, Q22949)

Metabolites
CDP-DG(16:0/18:0); CDP-DG(18:0/18:0); CL(16:0/18:0/18:0/18:0); Coenzyme A; Cytidine monophosphate; Cytidine triphosphate; Dihydroxyacetone phosphate; Glycerol 3-phosphate; Hydrogen Ion; LPA(16:0/0:0); NAD; NADH; PA(16:0/18:0); PG(16:0/18:0); PGP(16:0/18:0); Palmityl-CoA; Phosphate; Pyrophosphate; Stearoyl-CoA; Water

Steps
1. NADH + Dihydroxyacetone phosphate + Hydrogen Ion => NAD + Glycerol 3-phosphate; enzyme: Glycerol-3-phosphate dehydrogenase [NAD(+)], cytoplasmic (gpdh-2)
2. Palmityl-CoA + Glycerol 3-phosphate => Coenzyme A + LPA(16:0/0:0); enzyme: Probable glycerol-3-phosphate acyltransferase, mitochondrial (acl-6)
3. Stearoyl-CoA + LPA(16:0/0:0) => Coenzyme A + PA(16:0/18:0); enzyme: Putative 1-acyl-sn-glycerol-3-phosphate acyltransferase acl-1 (acl-1)
4. Transport: PA(16:0/18:0) [Mitochondrial Outer Membrane] => PA(16:0/18:0) [Mitochondrial Inner Membrane]
5. Cytidine triphosphate + PA(16:0/18:0) => CDP-DG(16:0/18:0) + Pyrophosphate; enzyme: Phosphatidate cytidylyltransferase (cdgs-1); EC 2.7.7.41
6. CDP-DG(16:0/18:0) + Glycerol 3-phosphate => Cytidine monophosphate + PGP(16:0/18:0); enzyme: CDP-diacylglycerol--glycerol-3-phosphate 3-phosphatidyltransferase (pgs-1); EC 2.7.8.5
7. Water + PGP(16:0/18:0) => PG(16:0/18:0) + Phosphate; enzyme: Uncharacterized protein (F13D11.3)
8. PG(16:0/18:0) + CDP-DG(18:0/18:0) => Cytidine monophosphate + CL(16:0/18:0/18:0/18:0); enzyme: Probable cardiolipin synthase (CMP-forming) (crls-1)

Linked pathways
Glycolysis via Dihydroxyacetone phosphate

References
PMID 22409430, PMID 28978773, PMID 26121959, PMID 7906398, PMID 9851916, PMID 24449268